One subsystem of Path2Models BMID000000141469, a genome-scale metabolic model of Streptococcus mutans serotype c (strain ATCC 700610 / UA159): 4 reactions and 2 genes.
The model assigns no subsystems; reactions are grouped by the KEGG pathway of their KEGG reaction, so a group may be only a fragment of its pathway. Arrows are two-way because the pipeline did not curate directions.

1. R07897, EC 4.2.1.17, 4.2.1.74
   H2O + OPC4-trans-2-enoyl-CoA <-> OPC4-3-hydroxyacyl-CoA  (intracellular)
   Genes: MetaCyc_GC7Z_1634_MONOMER

2. R07889, EC 4.2.1.17, 4.2.1.74
   H2O + OPC8-trans-2-enoyl-CoA <-> OPC8-3-hydroxyacyl-CoA  (intracellular)
   Genes: MetaCyc_GC7Z_1634_MONOMER

3. R07893, EC 4.2.1.17, 4.2.1.74
   H2O + OPC6-trans-2-enoyl-CoA <-> OPC6-3-hydroxyacyl-CoA  (intracellular)
   Genes: MetaCyc_GC7Z_1634_MONOMER

4. R07902, EC 3.1.2.20, 3.2.1.-
   H2O + jasmonoyl-CoA <-> H(+) + CoA + (+)-7-iso-jasmonate  (intracellular)
   Genes: MetaCyc_GC7Z_1572_MONOMER

Subsystem: alpha-Linolenic acid metabolism